One subsystem of reduced_model_S39 (LewisLabUCSD/iCHO3K), a genome-scale metabolic model of an organism or community that the file does not name: 163 reactions and 136 genes.

1. adenylate kinase, EC 2.7.4.3
   atp c10h12n5o13p3 + amp c10h12n5o7p <=> 2 adp c10h12n5o10p2  (cytosol)
   Genes: Cmpk1 or Ak1 or Ak5 or Ak7 or Ak8 or Ak9 or LOC100774576

2. adenylate kinase, mitochondrial, EC 2.7.4.3
   atp c10h12n5o13p3 + amp c10h12n5o7p <=> 2 adp c10h12n5o10p2  (mitochondrion)
   Genes: Ak2 or Ak3 or LOC100774512 or Ak4

3. adentylate kinase (GTP), EC 2.7.4.10, 2.7.4.4
   gtp c10h12n5o14p3 + amp c10h12n5o7p <=> adp c10h12n5o10p2 + gdp c10h12n5o11p2  (mitochondrion)
   Genes: Ak3

4. adenylate cyclase, EC 4.6.1.1
   atp c10h12n5o13p3 => diphosphate + camp c10h11n5o6p  (cytosol)
   Genes: Adcy1 or Adcy2 or Adcy3 or Adcy4 or Adcy5 or Adcy6 or Adcy7 or Adcy9 or Adcy10 or LOC113837458

5. adenosine kinase, nucleus, EC 2.7.1.20, 2.7.1.74
   atp c10h12n5o13p3 + adenosine => proton + adp c10h12n5o10p2 + amp c10h12n5o7p  (nucleus)
   Genes: Adk

6. ADPribose diphosphatase, EC 3.6.1.13
   h2o + adpribose c15h21n5o14p2 => amp c10h12n5o7p + 2 proton + alpha-d-ribose 5-phosphate  (cytosol)
   Genes: Nudt5 or Adprm

7. ATP diphosphohydrolase, EC 3.6.1.5
   2 h2o + atp c10h12n5o13p3 => 2 proton + 2 phosphate + amp c10h12n5o7p  (extracellular space)
   Genes: Entpd3 or Entpd2 or Entpd5 or Entpd1 or Entpd6 or Entpd3

8. 3',5'-bisphosphate nucleotidase, EC 3.1.3.7, 3.1.3.97
   h2o + adenosine 3',5'-bismonophosphate => amp c10h12n5o7p + phosphate  (cytosol)
   Genes: Bpnt1

9. ATPcytidine 5-phosphotransferase, EC 2.7.1.213, 2.7.1.48
   atp c10h12n5o13p3 + cytidine => proton + adp c10h12n5o10p2 + cmp c9h12n3o8p  (cytosol)
   Genes: Uck1 or Uck2

10. cytidylate kinase (CMP), EC 2.7.4.14, 2.7.4.25
   atp c10h12n5o13p3 + cmp c9h12n3o8p <=> adp c10h12n5o10p2 + cdp c9h12n3o11p2  (cytosol)
   Genes: Cmpk1 or Ak9 or Ak7 or Ak8

11. cytidylate kinase (CMP,dGTP)
   dgtp c10h12n5o13p3 + cmp c9h12n3o8p <=> cdp c9h12n3o11p2 + dgdp c10h12n5o10p2  (cytosol)
   Genes: Cmpk1

12. cytidylate kinase (CMP)(GTP)
   gtp c10h12n5o14p3 + cmp c9h12n3o8p <=> gdp c10h12n5o11p2 + cdp c9h12n3o11p2  (cytosol)
   Genes: Cmpk1 or Ak9 or Ak5 or Ak7 or Ak8

13. cytidylate kinase (dCMP)
   ctp c9h12n3o14p3 + dcmp c9h12n3o7p <=> cdp c9h12n3o11p2 + dcdp c9h12n3o10p2  (cytosol)
   Genes: Cmpk1

14. cytidylate kinase (CMP,CTP)
   ctp c9h12n3o14p3 + cmp c9h12n3o8p <=> 2 cdp c9h12n3o11p2  (cytosol)
   Genes: Cmpk1

15. cytidylate kinase (CMP,UTP)
   Uridine 5'-triphosphate + cmp c9h12n3o8p <=> udp c9h11n2o12p2 + cdp c9h12n3o11p2  (cytosol)
   Genes: Cmpk1

16. cytidylate kinase (CMP,dATP)
   datp c10h12n5o12p3 + cmp c9h12n3o8p <=> cdp c9h12n3o11p2 + dadp c10h12n5o9p2  (cytosol)
   Genes: Cmpk1

17. cytidylate kinase (CMP,dCTP)
   cmp c9h12n3o8p + dctp c9h12n3o13p3 <=> cdp c9h12n3o11p2 + dcdp c9h12n3o10p2  (cytosol)
   Genes: Cmpk1

18. nucleoside-diphosphate kinase (ATP:CDP), EC 2.7.4.6
   atp c10h12n5o13p3 + cdp c9h12n3o11p2 <=> adp c10h12n5o10p2 + ctp c9h12n3o14p3  (cytosol)
   Genes: LOC100765627 or Nme7 or Nme3 or Ak9

19. Dna-Directed Rna Polymerase
   0.18 atp c10h12n5o13p3 + 0.34 gtp c10h12n5o14p3 + 0.3 ctp c9h12n3o14p3 + 0.18 Uridine 5'-triphosphate => diphosphate + rna  (cytosol)
   Genes: LOC100766101 or Polr3b or Ripor1 or Polr2b or Polr3e or Polr1h or Polr1a or Tut7 or LOC100773010 or Polr2e or Polrmt or Polr2f or Polr2c or LOC100765719 or Polr3g or Papolg or Polr3gl or Polr1b or Polr3f or Tut4 or Polr1e or Polr2d or Polr2k or Polr3a or Tut1 or LOC100765374 or Polr2h or Tent2 or Polr2g or Polr3d or Polr1c or LOC100761930 or Nqo1 or Polr2a or Polr3c or Polr1d or Papolb

20. Exodeoxyribonuclease Iii
   h2o + rna => 0.18 amp c10h12n5o7p + 0.18 ump c9h11n2o9p + 0.3 cmp c9h12n3o8p + 0.34 gmp c10h12n5o8p  (cytosol)
   Genes: Rad1 or Rad9a or Trex2 or Trex1

21. dUTP:cytidine 5-phosphotransferase
   cytidine + dutp c9h11n2o14p3 <=> proton + cmp c9h12n3o8p + dudp c9h11n2o11p2  (cytosol)
   Genes: Uck1 or Uck2

22. Nucleoside-diphosphate kinase (ATP:dUDP), EC 2.7.4.6
   atp c10h12n5o13p3 + dudp c9h11n2o11p2 <=> adp c10h12n5o10p2 + dutp c9h11n2o14p3  (cytosol)
   Genes: LOC100765627 or Nme7 or Nme3 or Ak9

23. dUTP:uridine 5-phosphotransferase Pyrimidine metabolism EC:2.7.1.48
   dutp c9h11n2o14p3 + uridine <=> proton + ump c9h11n2o9p + dudp c9h11n2o11p2  (cytosol)
   Genes: Uck2 or Uck1 or Uckl1

24. uridylate kinase (dUMP)
   atp c10h12n5o13p3 + dump c9h11n2o8p <=> adp c10h12n5o10p2 + dudp c9h11n2o11p2  (cytosol)
   Genes: Cmpk1 or Dtymk

25. UMP kinase, EC 2.7.4.14, 2.7.4.22, 2.7.4.4
   atp c10h12n5o13p3 + ump c9h11n2o9p <=> adp c10h12n5o10p2 + udp c9h11n2o12p2  (cytosol)
   Genes: Cmpk1

26. cytidylate kinase (dCMP,UTP)
   Uridine 5'-triphosphate + dcmp c9h12n3o7p <=> udp c9h11n2o12p2 + dcdp c9h12n3o10p2  (cytosol)
   Genes: Cmpk1

27. cytidylate kinase (dCMP,dGTP)
   dgtp c10h12n5o13p3 + dcmp c9h12n3o7p <=> dgdp c10h12n5o10p2 + dcdp c9h12n3o10p2  (cytosol)
   Genes: Cmpk1

28. cytidylate kinase (dCMP,dCTP)
   dctp c9h12n3o13p3 + dcmp c9h12n3o7p <=> 2 dcdp c9h12n3o10p2  (cytosol)
   Genes: Cmpk1

29. cytidylate kinase (dCMP,dATP)
   datp c10h12n5o12p3 + dcmp c9h12n3o7p <=> dadp c10h12n5o9p2 + dcdp c9h12n3o10p2  (cytosol)
   Genes: Cmpk1

30. adenylate kinase (d form)
   datp c10h12n5o12p3 + damp c10h12n5o6p <=> 2 dadp c10h12n5o9p2  (cytosol)
   Genes: Cmpk1 or Ak5

31. deoxyadenylate kinase
   atp c10h12n5o13p3 + damp c10h12n5o6p <=> adp c10h12n5o10p2 + dadp c10h12n5o9p2  (cytosol)
   Genes: Cmpk1 or Ak1 or Ak5 or Ak7 or Ak8 or Ak9

32. deoxyadenylate kinase (GTP)
   gtp c10h12n5o14p3 + damp c10h12n5o6p <=> gdp c10h12n5o11p2 + dadp c10h12n5o9p2  (cytosol)
   Genes: Cmpk1

33. Nucleoside-diphosphate kinase (ATP:dADP), EC 2.7.4.6
   atp c10h12n5o13p3 + dadp c10h12n5o9p2 <=> adp c10h12n5o10p2 + datp c10h12n5o12p3  (cytosol)
   Genes: LOC100765627 or Nme7 or Nme3 or Ak9

34. dATP diphosphatase
   h2o + datp c10h12n5o12p3 => proton + diphosphate + damp c10h12n5o6p  (cytosol)
   Genes: Dctpp1

35. 2-deoxynucleoside 5-phosphate N-hydrolase
   2 h2o + damp c10h12n5o6p => adenine + d-ribitol 5-phosphate  (cytosol)
   Genes: Dnph1

36. purine-nucleoside phosphorylase (Adenosine), EC 2.4.2.1
   phosphate + adenosine <=> adenine + alpha-d-ribose 1-phosphate  (cytosol)
   Genes: Pnp

37. purine-nucleoside phosphorylase (Xanthosine), EC 2.4.2.-, 2.4.2.1
   phosphate + xanthosine <=> alpha-d-ribose 1-phosphate + xanthine  (cytosol)
   Genes: Pnp

38. 5'-nucleotidase (dAMP), EC 3.1.3.5, 3.1.3.89
   h2o + damp c10h12n5o6p => phosphate + deoxyadenosine  (cytosol)
   Genes: Nt5c2 or Nt5c or Nt5c1b or Nt5c1a or Nt5c3a or Nt5e

39. Deoxyadenosine deaminase, EC 3.5.4.4
   proton + h2o + deoxyadenosine => ammonium + deoxyinosine  (cytosol)
   Genes: Ada

40. deoxyadenosine kinase, EC 2.7.1.145, 2.7.1.74, 2.7.1.76
   atp c10h12n5o13p3 + deoxyadenosine => proton + adp c10h12n5o10p2 + damp c10h12n5o6p  (cytosol)
   Genes: Adk

41. UMP kinase (dATP)
   datp c10h12n5o12p3 + ump c9h11n2o9p <=> udp c9h11n2o12p2 + dadp c10h12n5o9p2  (cytosol)
   Genes: Cmpk1

42. nucleoside-diphosphate kinase (ATP:UDP), EC 2.7.4.6
   atp c10h12n5o13p3 + udp c9h11n2o12p2 <=> adp c10h12n5o10p2 + Uridine 5'-triphosphate  (cytosol)
   Genes: LOC100765627 or Nme7 or Nme3 or Ak9

43. CTP synthase (NH4), EC 6.3.4.2
   atp c10h12n5o13p3 + ammonium + Uridine 5'-triphosphate => 2 proton + phosphate + adp c10h12n5o10p2 + ctp c9h12n3o14p3  (cytosol)
   Genes: Ctps1 or Ctps2

44. UMP kinase (CTP)
   ctp c9h12n3o14p3 + ump c9h11n2o9p <=> udp c9h11n2o12p2 + cdp c9h12n3o11p2  (cytosol)
   Genes: Cmpk1

45. ribonucleoside-diphosphate reductase (CDP), EC 1.17.4.1
   reduced thioredoxin + cdp c9h12n3o11p2 => h2o + oxidized thioredoxin + dcdp c9h12n3o10p2  (cytosol)
   Genes: Rrm1 and (Rrm2b or Rrm2)

46. cytidylate kinase (dCMP), EC 2.7.4.13, 2.7.4.14, 2.7.4.25
   atp c10h12n5o13p3 + dcmp c9h12n3o7p <=> adp c10h12n5o10p2 + dcdp c9h12n3o10p2  (cytosol)
   Genes: Cmpk1 or Ak9 or Ak7 or Ak8

47. cytidylate kinase (dCMP)(GTP)
   gtp c10h12n5o14p3 + dcmp c9h12n3o7p <=> gdp c10h12n5o11p2 + dcdp c9h12n3o10p2  (cytosol)
   Genes: Cmpk1 or Ak5 or Ak7 or Ak8

48. nucleoside-diphosphatase (dCDP), EC 3.6.1.12, 3.6.1.6
   h2o + dcdp c9h12n3o10p2 => proton + phosphate + dcmp c9h12n3o7p  (cytosol)
   Genes: Dctpp1

49. 2-deoxynucleoside 5-phosphate N-hydrolase
   2 h2o + dcmp c9h12n3o7p => d-ribitol 5-phosphate + cytosine  (cytosol)
   Genes: Dnph1

50. nucleoside-diphosphate kinase (ATP:dCDP), EC 2.7.4.6
   atp c10h12n5o13p3 + dcdp c9h12n3o10p2 <=> adp c10h12n5o10p2 + dctp c9h12n3o13p3  (cytosol)
   Genes: LOC100765627 or Nme7 or Nme3 or Ak9

51. dCTP diphosphatase
   h2o + dctp c9h12n3o13p3 => proton + diphosphate + dcmp c9h12n3o7p  (cytosol)
   Genes: Dctpp1

52. UMP kinase (dCTP)
   ump c9h11n2o9p + dctp c9h12n3o13p3 <=> udp c9h11n2o12p2 + dcdp c9h12n3o10p2  (cytosol)
   Genes: Cmpk1

53. UMP kinase (UTP)
   Uridine 5'-triphosphate + ump c9h11n2o9p <=> 2 udp c9h11n2o12p2  (cytosol)
   Genes: Cmpk1

54. UMP kinase (GTP)
   gtp c10h12n5o14p3 + ump c9h11n2o9p <=> gdp c10h12n5o11p2 + udp c9h11n2o12p2  (cytosol)
   Genes: Cmpk1

55. UMP kinase (dGTP)
   dgtp c10h12n5o13p3 + ump c9h11n2o9p <=> udp c9h11n2o12p2 + dgdp c10h12n5o10p2  (cytosol)
   Genes: Cmpk1

56. deoxyguanylate kinase (dGMP:ATP), EC 2.7.4.12, 2.7.4.13, 2.7.4.8
   atp c10h12n5o13p3 + dgmp c10h12n5o7p <=> adp c10h12n5o10p2 + dgdp c10h12n5o10p2  (cytosol)
   Genes: Guk1

57. Nucleoside-diphosphate kinase (ATP:dGDP), EC 2.7.4.6
   atp c10h12n5o13p3 + dgdp c10h12n5o10p2 <=> adp c10h12n5o10p2 + dgtp c10h12n5o13p3  (cytosol)
   Genes: LOC100765627 or Nme7 or Nme3 or Ak9

58. thioredoxin reductase (NADPH), EC 1.6.4.5, 1.8.1.9
   proton + nicotinamide adenine dinucleotide phosphate - reduced + oxidized thioredoxin => nicotinamide adenine dinucleotide phosphate + reduced thioredoxin  (cytosol)
   Genes: Txnrd1 or Txnrd3

59. ribonucleoside-diphosphate reductase (ADP), EC 1.17.4.1
   adp c10h12n5o10p2 + reduced thioredoxin => h2o + oxidized thioredoxin + dadp c10h12n5o9p2  (cytosol)
   Genes: Rrm1 and (Rrm2b or Rrm2)

60. guanylate kinase (GMP:ATP), EC 2.7.4.8
   atp c10h12n5o13p3 + gmp c10h12n5o8p <=> adp c10h12n5o10p2 + gdp c10h12n5o11p2  (cytosol)
   Genes: Guk1

61. GMP reductase, EC 1.7.1.7
   2 proton + nicotinamide adenine dinucleotide phosphate - reduced + gmp c10h12n5o8p => ammonium + nicotinamide adenine dinucleotide phosphate + imp c10h11n4o8p  (cytosol)
   Genes: Gmpr2 or Gmpr

62. adenylosuccinate synthase, EC 6.3.4.4
   l-aspartate(1-) + gtp c10h12n5o14p3 + imp c10h11n4o8p => 2 proton + phosphate + gdp c10h12n5o11p2 + n6-(1,2-dicarboxyethyl)-amp  (cytosol)
   Genes: Adss2 or Adss1

63. adenylosuccinate lyase
   n6-(1,2-dicarboxyethyl)-amp => fumarate + amp c10h12n5o7p  (cytosol)
   Genes: Adsl

64. IMP dehydrogenase, EC 1.1.1.205
   h2o + nicotinamide adenine dinucleotide + imp c10h11n4o8p => proton + nicotinamide adenine dinucleotide - reduced + xanthosine 5'-phosphate  (cytosol)
   Genes: Impdh1 or Impdh2

65. GMP synthase, EC 6.3.5.2
   atp c10h12n5o13p3 + h2o + l-glutamine + xanthosine 5'-phosphate => amp c10h12n5o7p + 2 proton + diphosphate + l-glutamate(1-) + gmp c10h12n5o8p  (cytosol)
   Genes: Gmps

66. 5'-nucleotidase (GMP), EC 3.1.3.5
   h2o + gmp c10h12n5o8p => phosphate + guanosine  (cytosol)
   Genes: Nt5c2 or Nt5c or Nt5c1b or Nt5c1a or Nt5c3a or Nt5e

67. 5'-nucleotidase (XMP), EC 3.1.3.5
   h2o + xanthosine 5'-phosphate => phosphate + xanthosine  (cytosol)
   Genes: Nt5c2 or Nt5c or Nt5c1b or Nt5c1a or Nt5c3a or Nt5e

68. cytidine kinase (GTP), EC 2.7.1.213, 2.7.1.48
   gtp c10h12n5o14p3 + cytidine => proton + gdp c10h12n5o11p2 + cmp c9h12n3o8p  (cytosol)
   Genes: Uck1 or Uck2

69. cytidine kinase (ATP), mitochondrial, EC 2.7.1.213, 2.7.1.48
   atp c10h12n5o13p3 + cytidine => proton + adp c10h12n5o10p2 + cmp c9h12n3o8p  (mitochondrion)

70. cytidylate kinase (CMP),mitochondrial, EC 2.7.4.14, 2.7.4.25
   atp c10h12n5o13p3 + cmp c9h12n3o8p <=> adp c10h12n5o10p2 + cdp c9h12n3o11p2  (mitochondrion)
   Genes: Cmpk2

71. nucleoside-diphosphate kinase (ATP:CDP), mitochondrial, EC 2.7.4.6
   atp c10h12n5o13p3 + cdp c9h12n3o11p2 <=> adp c10h12n5o10p2 + ctp c9h12n3o14p3  (mitochondrion)
   Genes: Nme6 or Nme4 or Nme3

72. cytidylate kinase (CMP),nuclear, EC 2.7.4.14, 2.7.4.25
   atp c10h12n5o13p3 + cmp c9h12n3o8p <=> adp c10h12n5o10p2 + cdp c9h12n3o11p2  (nucleus)
   Genes: Cmpk1 or Ak9 or Ak7 or Ak8

73. cytidylate kinase (CMP,dGTP),nuclear
   dgtp c10h12n5o13p3 + cmp c9h12n3o8p <=> cdp c9h12n3o11p2 + dgdp c10h12n5o10p2  (nucleus)
   Genes: Cmpk1

74. cytidylate kinase (CMP),nuclear
   gtp c10h12n5o14p3 + cmp c9h12n3o8p <=> cdp c9h12n3o11p2 + gdp c10h12n5o11p2  (nucleus)
   Genes: Cmpk1 or Ak9 or Ak5 or Ak8

75. cytidylate kinase (dCMP,CTP),nuclear
   ctp c9h12n3o14p3 + dcmp c9h12n3o7p <=> cdp c9h12n3o11p2 + dcdp c9h12n3o10p2  (nucleus)
   Genes: Cmpk1

76. cytidylate kinase (CMP,CTP),nuclear
   ctp c9h12n3o14p3 + cmp c9h12n3o8p <=> 2 cdp c9h12n3o11p2  (nucleus)
   Genes: Cmpk1

77. cytidylate kinase (CMP,UTP),nuclear
   Uridine 5'-triphosphate + cmp c9h12n3o8p <=> cdp c9h12n3o11p2 + udp c9h11n2o12p2  (nucleus)
   Genes: Cmpk1

78. cytidylate kinase (CMP,dATP),nuclear
   datp c10h12n5o12p3 + cmp c9h12n3o8p <=> cdp c9h12n3o11p2 + dadp c10h12n5o9p2  (nucleus)
   Genes: Cmpk1

79. cytidylate kinase (CMP,dCTP),nuclear
   dctp c9h12n3o13p3 + cmp c9h12n3o8p <=> cdp c9h12n3o11p2 + dcdp c9h12n3o10p2  (nucleus)
   Genes: Cmpk1

80. nucleoside-diphosphate kinase (ATP:CDP),nuclear, EC 2.7.4.6
   atp c10h12n5o13p3 + cdp c9h12n3o11p2 <=> adp c10h12n5o10p2 + ctp c9h12n3o14p3  (nucleus)
   Genes: LOC100765914 or Ak9

81. UMP kinase (CTP),nuclear
   ctp c9h12n3o14p3 + ump c9h11n2o9p <=> cdp c9h12n3o11p2 + udp c9h11n2o12p2  (nucleus)
   Genes: Cmpk1

82. cytidylate kinase (dCMP,CTP),nuclear
   Uridine 5'-triphosphate + dcmp c9h12n3o7p <=> dcdp c9h12n3o10p2 + udp c9h11n2o12p2  (nucleus)
   Genes: Cmpk1

83. cytidylate kinase (dCMP,dGTP),nuclear
   dgtp c10h12n5o13p3 + dcmp c9h12n3o7p <=> dgdp c10h12n5o10p2 + dcdp c9h12n3o10p2  (nucleus)
   Genes: Cmpk1

84. cytidylate kinase (dCMP,dCTP),nuclear
   dctp c9h12n3o13p3 + dcmp c9h12n3o7p <=> 2 dcdp c9h12n3o10p2  (nucleus)
   Genes: Cmpk1

85. cytidylate kinase (dCMP,dATP),nuclear
   datp c10h12n5o12p3 + dcmp c9h12n3o7p <=> dcdp c9h12n3o10p2 + dadp c10h12n5o9p2  (nucleus)
   Genes: Cmpk1

86. nucleoside-diphosphate kinase (ATP:dADP), nuclear, EC 2.7.4.6
   atp c10h12n5o13p3 + dadp c10h12n5o9p2 <=> datp c10h12n5o12p3 + adp c10h12n5o10p2  (nucleus)
   Genes: LOC100765914 or Ak9

87. UMP kinase (dATP),nuclear
   datp c10h12n5o12p3 + ump c9h11n2o9p <=> dadp c10h12n5o9p2 + udp c9h11n2o12p2  (nucleus)
   Genes: Cmpk1

88. nucleoside-diphosphate kinase (ATP:UDP), nuclear, EC 2.7.4.6
   atp c10h12n5o13p3 + udp c9h11n2o12p2 <=> adp c10h12n5o10p2 + Uridine 5'-triphosphate  (nucleus)
   Genes: LOC100765914 or Ak9

89. UMP kinase (UTP),nuclear
   ump c9h11n2o9p + Uridine 5'-triphosphate <=> 2 udp c9h11n2o12p2  (nucleus)
   Genes: Cmpk1

90. UMP kinase (GTP),nuclear
   gtp c10h12n5o14p3 + ump c9h11n2o9p <=> udp c9h11n2o12p2 + gdp c10h12n5o11p2  (nucleus)
   Genes: Cmpk1

91. UMP kinase (dCTP),nuclear
   dctp c9h12n3o13p3 + ump c9h11n2o9p <=> dcdp c9h12n3o10p2 + udp c9h11n2o12p2  (nucleus)
   Genes: Cmpk1

92. cytidylate kinase (dCMP),nuclear, EC 2.7.4.13, 2.7.4.14, 2.7.4.25
   atp c10h12n5o13p3 + dcmp c9h12n3o7p <=> adp c10h12n5o10p2 + dcdp c9h12n3o10p2  (nucleus)
   Genes: Cmpk1 or Ak9 or Ak7 or Ak8

93. cytidylate kinase (dCMP,GTP),nuclear
   gtp c10h12n5o14p3 + dcmp c9h12n3o7p <=> dcdp c9h12n3o10p2 + gdp c10h12n5o11p2  (nucleus)
   Genes: Cmpk1 or Ak5 or Ak8

94. nucleoside-diphosphate kinase (ATP:dCDP), nuclear, EC 2.7.4.6
   atp c10h12n5o13p3 + dcdp c9h12n3o10p2 <=> dctp c9h12n3o13p3 + adp c10h12n5o10p2  (nucleus)
   Genes: LOC100765914 or Ak9

95. dCTP diphosphatase, nuclear, EC 3.6.1.12, 3.6.1.65, 3.6.1.9
   dctp c9h12n3o13p3 + h2o => proton + diphosphate + dcmp c9h12n3o7p  (nucleus)
   Genes: Dctpp1

96. UMP kinase (dGTP),nuclear
   dgtp c10h12n5o13p3 + ump c9h11n2o9p <=> dgdp c10h12n5o10p2 + udp c9h11n2o12p2  (nucleus)
   Genes: Cmpk1

97. nucleoside-diphosphate kinase (ATP:dGDP), nuclear, EC 2.7.4.6
   atp c10h12n5o13p3 + dgdp c10h12n5o10p2 <=> dgtp c10h12n5o13p3 + adp c10h12n5o10p2  (nucleus)
   Genes: LOC100765914 or Ak9

98. UMP kinase, nuclear, EC 2.7.4.14, 2.7.4.22, 2.7.4.4
   atp c10h12n5o13p3 + ump c9h11n2o9p <=> adp c10h12n5o10p2 + udp c9h11n2o12p2  (nucleus)
   Genes: Cmpk1

99. Deoxyadenosine deaminase, extracellular, EC 3.5.4.4
   proton + h2o + deoxyadenosine => ammonium + deoxyinosine  (extracellular space)
   Genes: Ada

100. deoxycytidine kinase, mitochondrial
   atp c10h12n5o13p3 + deoxycytidine => proton + adp c10h12n5o10p2 + dcmp c9h12n3o7p  (mitochondrion)
   Genes: Tk2

101. cytidylate kinase (dCMP),mitochondrial, EC 2.7.4.13, 2.7.4.14, 2.7.4.25
   atp c10h12n5o13p3 + dcmp c9h12n3o7p <=> adp c10h12n5o10p2 + dcdp c9h12n3o10p2  (mitochondrion)
   Genes: Cmpk2

102. nucleoside-diphosphate kinase (ATP:dCDP), mitochondrial, EC 2.7.4.6
   atp c10h12n5o13p3 + dcdp c9h12n3o10p2 <=> adp c10h12n5o10p2 + dctp c9h12n3o13p3  (mitochondrion)
   Genes: Nme6 or Nme4 or Nme3

103. dCTP diphosphatase, mitochondrial, EC 3.6.1.12, 3.6.1.65, 3.6.1.9
   h2o + dctp c9h12n3o13p3 => proton + diphosphate + dcmp c9h12n3o7p  (mitochondrion)
   Genes: Dctpp1

104. deoxyuridine kinase (ATP:Deoxyuridine), EC 2.7.1.145, 2.7.1.21
   atp c10h12n5o13p3 + deoxyuridine => proton + adp c10h12n5o10p2 + dump c9h11n2o8p  (cytosol)
   Genes: Tk1 or Tk2

105. guanosine kinase (mitochondrial), EC 2.7.1.73
   atp c10h12n5o13p3 + guanosine => proton + adp c10h12n5o10p2 + gmp(3-)  (mitochondrion)

106. guanylate kinase (GMP:ATP), mitochondrial, EC 2.7.4.8
   atp c10h12n5o13p3 + gmp(3-) <=> adp c10h12n5o10p2 + gdp c10h12n5o11p2  (mitochondrion)
   Genes: Guk1

107. guanylate cyclase, EC 4.6.1.1, 4.6.1.2
   gtp c10h12n5o14p3 => diphosphate + 3',5'-cyclic gmp  (cytosol)
   Genes: LOC100750501 or Npr1 or Gucy2d or LOC100755503 or Gucy2c or Npr2 or Npr3 or ((Gucy1a2 or Gucy1a1) and (Gucy1b1 or LOC100752832))

108. Nucleoside-Triphosphate Diphosphatase
   h2o + atp c10h12n5o13p3 => proton + amp c10h12n5o7p + diphosphate  (mitochondrion)
   Genes: Itpa

109. Exodeoxyribonuclease Iii
   h2o + DNA => 0.2 dgmp c10h12n5o7p + 0.3 dtmp c10h13n2o8p + 0.3 damp c10h12n5o6p + 0.2 dcmp c9h12n3o7p  (cytosol)
   Genes: Rad1 or Rad9a or Trex2 or Trex1

110. 2-deoxynucleoside 5-phosphate N-hydrolase
   2 h2o + dgmp c10h12n5o7p => d-ribitol 5-phosphate + guanine  (cytosol)
   Genes: Dnph1

111. 5'-nucleotidase (dGMP), EC 3.1.3.5, 3.1.3.89
   h2o + dgmp c10h12n5o7p => phosphate + deoxyguanosine  (cytosol)
   Genes: Nt5c2 or Nt5c or Nt5c1b or Nt5c1a or Nt5c3a or Nt5e

112. deoxyguanosine kinase
   atp c10h12n5o13p3 + deoxyguanosine => proton + adp c10h12n5o10p2 + dgmp c10h12n5o7p  (cytosol)
   Genes: Dguok

113. 2-deoxynucleoside 5-phosphate N-hydrolase
   2 h2o + dtmp c10h13n2o8p => d-ribitol 5-phosphate + thymine c5h6n2o2  (cytosol)
   Genes: Dnph1

114. Inosine diphosphate phosphatase - EC 3.6.1.64
   h2o + didp; 2'-deoxyinosine-5'-diphosphate(3-) <=> proton + phosphate + dimp c10h12n4o7p  (cytosol)
   Genes: Nudt16 or LOC100769259

115. insosine kinase, mitochondrial, EC 2.7.1.73
   atp c10h12n5o13p3 + inosine => proton + adp c10h12n5o10p2 + IMP  (mitochondrion)

116. nucleoside-diphosphatase (IDP), extracellular, EC 3.6.1.5, 3.6.1.6, 3.6.1.64
   h2o + idp c10h11n4o11p2 => proton + phosphate + imp c10h11n4o8p  (extracellular space)
   Genes: Cant1 or Entpd1 or Entpd8 or Entpd3

117. nucleoside-diphosphatase (GDP), extracellular, EC 3.6.1.42, 3.6.1.5, 3.6.1.6
   h2o + gdp c10h12n5o11p2 => proton + phosphate + gmp c10h12n5o8p  (extracellular space)
   Genes: Cant1 or Entpd1 or Entpd8 or Entpd3

118. 5'-nucleotidase (GMP), extracellular, EC 3.1.3.5
   h2o + gmp c10h12n5o8p => phosphate + guanosine  (extracellular space)
   Genes: Nt5e or Nt5c

119. nucleoside-diphosphatase (GDP), Golgi apparatus, EC 3.6.1.42, 3.6.1.5, 3.6.1.6
   gdp c10h12n5o11p2 + h2o => proton + gmp c10h12n5o8p + phosphate  (Golgi apparatus)
   Genes: Entpd4

120. nucleoside-diphosphatase (UDP), endoplasmic reticulum, EC 3.1.3.2, 3.6.1.5, 3.6.1.6
   h2o + udp c9h11n2o12p2 => proton + phosphate + ump c9h11n2o9p  (endoplasmic reticulum)
   Genes: Entpd4 or Cant1 or Entpd5

121. nucleoside-diphosphatase (UDP), Golgi apparatus, EC 3.1.3.2, 3.6.1.5, 3.6.1.6
   udp c9h11n2o12p2 + h2o => proton + phosphate + ump c9h11n2o9p  (Golgi apparatus)
   Genes: Entpd4

122. nucleoside-diphosphatase (UTP), extracellular, EC 3.1.3.2, 3.6.1.15, 3.6.1.39
   h2o + Uridine 5'-triphosphate => proton + phosphate + udp c9h11n2o12p2  (extracellular space)
   Genes: Cant1 or Entpd1 or Entpd8 or Entpd3

123. nucleoside-diphosphatase (UDP), extracellular, EC 3.1.3.2, 3.6.1.5, 3.6.1.6
   h2o + udp c9h11n2o12p2 => proton + phosphate + ump c9h11n2o9p  (extracellular space)
   Genes: Cant1 or Entpd1 or Entpd8 or Entpd3

124. nucleoside-diphosphate kinase (ATP:GDP), EC 2.7.4.6
   atp c10h12n5o13p3 + gdp c10h12n5o11p2 <=> adp c10h12n5o10p2 + gtp c10h12n5o14p3  (cytosol)
   Genes: LOC100765627 or Nme7 or Nme3 or Ak9

125. nucleoside-diphosphate kinase (ATP:dIDP), EC 2.7.4.6
   atp c10h12n5o13p3 + didp; 2'-deoxyinosine-5'-diphosphate(3-) <=> adp c10h12n5o10p2 + ditp(4-)  (cytosol)
   Genes: LOC100765627 or Nme7 or Nme3 or Ak9

126. Nucleoside triphosphate pyrophosphorylase (ditp), EC 3.6.1.-, 3.6.1.66
   h2o + ditp(4-) => proton + diphosphate + dimp c10h12n4o7p  (cytosol)
   Genes: Itpa

127. nucleoside-diphosphate kinase (ATP:dIDP), mitochondrial, EC 2.7.4.6
   atp c10h12n5o13p3 + didp; 2'-deoxyinosine-5'-diphosphate(3-) <=> adp c10h12n5o10p2 + ditp(4-)  (mitochondrion)
   Genes: Nme6 or Nme4 or Nme3

128. nucleoside-diphosphate kinase (ATP:dIDP), nuclear, EC 2.7.4.6
   atp c10h12n5o13p3 + didp; 2'-deoxyinosine-5'-diphosphate(3-) <=> adp c10h12n5o10p2 + ditp(4-)  (nucleus)
   Genes: LOC100765914 or Ak9

129. nucleoside-diphosphate kinase (ATP:GDP), mitochondrial, EC 2.7.4.6
   atp c10h12n5o13p3 + gdp c10h12n5o11p2 <=> adp c10h12n5o10p2 + gtp c10h12n5o14p3  (mitochondrion)
   Genes: Nme6 or Nme4 or Nme3

130. nucleoside-diphosphate kinase (ATP:GDP), nuclear, EC 2.7.4.6
   atp c10h12n5o13p3 + gdp c10h12n5o11p2 <=> adp c10h12n5o10p2 + gtp c10h12n5o14p3  (nucleus)
   Genes: LOC100765914 or Ak9

131. nucleoside-diphosphate kinase (ATP:UDP), mitochondrial, EC 2.7.4.6
   atp c10h12n5o13p3 + UDP <=> adp c10h12n5o10p2 + Uridine 5'-triphosphate  (mitochondrion)
   Genes: Nme6 or Nme4 or Nme3

132. nucleoside-diphosphate kinase (ATP:dTDP), EC 2.7.4.6
   atp c10h12n5o13p3 + dtdp c10h13n2o11p2 <=> adp c10h12n5o10p2 + dttp c10h13n2o14p3  (cytosol)
   Genes: LOC100765627 or Nme7 or Nme3 or Ak9

133. dTTP diphosphatase
   h2o + dttp c10h13n2o14p3 => proton + diphosphate + dtmp c10h13n2o8p  (cytosol)
   Genes: Dctpp1

134. nucleoside-diphosphate kinase (ATP:dTDP), mitochondrial, EC 2.7.4.6
   atp c10h12n5o13p3 + dtdp c10h13n2o11p2 <=> adp c10h12n5o10p2 + dttp c10h13n2o14p3  (mitochondrion)
   Genes: Nme6 or Nme4 or Nme3

135. dTTP diphosphatase, mitochondrial, EC 3.6.1.19, 3.6.1.9
   h2o + dttp c10h13n2o14p3 => proton + diphosphate + dtmp c10h13n2o8p  (mitochondrion)
   Genes: Dctpp1

136. nucleoside-diphosphate kinase (ATP:dTDP), nuclear, EC 2.7.4.6
   atp c10h12n5o13p3 + dtdp c10h13n2o11p2 <=> dttp c10h13n2o14p3 + adp c10h12n5o10p2  (nucleus)
   Genes: LOC100765914 or Ak9

137. dTTP diphosphatase, nuclear, EC 3.6.1.19, 3.6.1.9
   dttp c10h13n2o14p3 + h2o => proton + diphosphate + DTMP  (nucleus)
   Genes: Dctpp1

138. nucleoside-diphosphate kinase (ATP:dGDP), mitochondrial, EC 2.7.4.6
   atp c10h12n5o13p3 + dgdp c10h12n5o10p2 <=> adp c10h12n5o10p2 + dgtp c10h12n5o13p3  (mitochondrion)
   Genes: Nme6 or Nme4 or Nme3

139. nucleoside-diphosphate kinase (ATP:dUDP), nuclear, EC 2.7.4.6
   atp c10h12n5o13p3 + dudp c9h11n2o11p2 <=> adp c10h12n5o10p2 + dutp c9h11n2o14p3  (nucleus)
   Genes: LOC100765914 or Ak9

140. dUTP diphosphatase, nuclear, EC 3.6.1.-, 3.6.1.23, 3.6.1.9
   h2o + dutp c9h11n2o14p3 => proton + diphosphate + dump c9h11n2o8p  (nucleus)
   Genes: Dut

141. nucleoside-diphosphate kinase (ATP:dADP), mitochondrial, EC 2.7.4.6
   atp c10h12n5o13p3 + dadp c10h12n5o9p2 <=> adp c10h12n5o10p2 + datp c10h12n5o12p3  (mitochondrion)
   Genes: Nme6 or Nme4 or Nme3

142. nucleoside-diphosphate kinase (ATP:IDP), mitochondrial, EC 2.7.4.6
   atp c10h12n5o13p3 + idp(3-) <=> adp c10h12n5o10p2 + itp(3-)  (mitochondrion)
   Genes: Nme6 or Nme4 or Nme3

143. nucleoside-diphosphate kinase (ATP:IDP), nuclear, EC 2.7.4.6
   atp c10h12n5o13p3 + idp c10h11n4o11p2 <=> adp c10h12n5o10p2 + itp c10h11n4o14p3  (nucleus)
   Genes: LOC100765914 or Ak9

144. 5'-nucleotidase (UMP), mitochondrial, EC 3.1.3.5
   h2o + ump(2-) => phosphate + uridine  (mitochondrion)
   Genes: Nt5m

145. 5'-nucleotidase (CMP), extracellular, EC 3.1.3.5, 3.1.3.91
   h2o + cmp c9h12n3o8p => cytidine + phosphate  (extracellular space)
   Genes: Nt5e or Nt5c

146. 5'-nucleotidase (AMP), EC 3.1.3.5
   amp c10h12n5o7p + h2o => phosphate + adenosine  (cytosol)
   Genes: Nt5c2 or Nt5c1b or Nt5c or Nt5c1a or Nt5c3a

147. adenosine kinase, EC 2.7.1.20, 2.7.1.74
   atp c10h12n5o13p3 + adenosine => amp c10h12n5o7p + proton + adp c10h12n5o10p2  (cytosol)
   Genes: Adk

148. 5'-nucleotidase (AMP), extracellular, EC 3.1.3.5
   h2o + amp c10h12n5o7p => adenosine + phosphate  (extracellular space)
   Genes: Nt5e or Nt5c

149. nucleoside-triphosphatase (GTP), EC 3.6.1.15, 3.6.1.5, 3.6.5.1
   h2o + gtp c10h12n5o14p3 => proton + phosphate + gdp c10h12n5o11p2  (extracellular space)
   Genes: Cant1 or Entpd1 or Entpd8 or Entpd3 or Ntpcr

150. 3',5'-cyclic-nucleotide phosphodiesterase, Golgi, EC 3.1.4.17, 3.1.4.35
   h2o + 3',5'-cyclic gmp => proton + gmp c10h12n5o8p  (Golgi apparatus)
   Genes: Pde10a

151. hypoxanthine dehydrogenase
   h2o + nicotinamide adenine dinucleotide + hypoxanthine => proton + nicotinamide adenine dinucleotide - reduced + xanthine  (cytosol)
   Genes: Xdh

152. sulfate adenylyltransferase, EC 2.7.7.4
   atp c10h12n5o13p3 + proton + sulfate => diphosphate + adenosine 5'-phosphosulfate  (cytosol)
   Genes: Papss2 or LOC100762413

153. adenylyl-sulfate kinase, EC 2.7.1.25
   atp c10h12n5o13p3 + adenosine 5'-phosphosulfate => proton + adp c10h12n5o10p2 + 3'-phosphoadenosine 5'-phosphosulfate; (2r,3s,4r,5r)-5-(6-amino-9h-purin-9-yl)-4-hydroxy-2-({[(sulfonatooxy)phosphinato]oxy}methyl)oxolan-3-yl phosphate  (cytosol)
   Genes: Papss2 or LOC100762413

154. sulfate adenylyltransferase, nuclear, EC 2.7.7.4
   proton + atp c10h12n5o13p3 + sulfate => diphosphate + 5'-adenylyl sulfate(2-)  (nucleus)
   Genes: LOC100762413 or Papss2

155. adenylyl-sulfate kinase, nuclear, EC 2.7.1.25
   atp c10h12n5o13p3 + 5'-adenylyl sulfate(2-) => proton + adp c10h12n5o10p2 + 3'-phosphoadenosine 5'-phosphosulfate; (2r,3s,4r,5r)-5-(6-amino-9h-purin-9-yl)-4-hydroxy-2-({[(sulfonatooxy)phosphinato]oxy}methyl)oxolan-3-yl phosphate  (nucleus)
   Genes: LOC100762413 or Papss2

156. thymidine kinase (ATP:thymidine), EC 2.7.1.145, 2.7.1.21
   atp c10h12n5o13p3 + thymidine c10h14n2o5 => proton + adp c10h12n5o10p2 + dtmp c10h13n2o8p  (mitochondrion)
   Genes: Tk2

157. UDP-D-glucuronate decarboxylase, Golgi apparatus, EC 4.1.1.35
   proton + udp-d-glucuronate => udp-d-xylose + co2  (Golgi apparatus)
   Genes: Uxs1

158. UMP Kinase, mitochondrial, EC 2.7.4.14, 2.7.4.22, 2.7.4.4
   atp c10h12n5o13p3 + ump(2-) <=> adp c10h12n5o10p2 + UDP  (mitochondrion)
   Genes: Cmpk2

159. dUTP diphosphatase, EC 3.6.1.-, 3.6.1.23, 3.6.1.9
   h2o + dutp c9h11n2o14p3 => proton + diphosphate + dump c9h11n2o8p  (mitochondrion)
   Genes: Dut or Itpa

160. uridylate kinase (dUMP), mitochondrial, EC 2.7.4.13, 2.7.4.4, 2.7.4.9
   atp c10h12n5o13p3 + dump c9h11n2o8p <=> adp c10h12n5o10p2 + dudp c9h11n2o11p2  (mitochondrion)
   Genes: Cmpk2 or Dtymk

161. nucleoside-diphosphate kinase (ATP:dUDP), mitochondrial, EC 2.7.4.6
   atp c10h12n5o13p3 + dudp c9h11n2o11p2 <=> adp c10h12n5o10p2 + dutp c9h11n2o14p3  (mitochondrion)
   Genes: Nme6 or Nme4 or Nme3

162. nucleoside-diphosphate kinase (ATP:IDP), EC 2.7.4.6
   atp c10h12n5o13p3 + idp c10h11n4o11p2 <=> adp c10h12n5o10p2 + itp c10h11n4o14p3  (cytosol)
   Genes: LOC100765627 or Nme7 or Nme3 or Ak9

163. uridine kinase (ITP:Uridine), EC 2.7.1.48
   itp c10h11n4o14p3 + uridine => proton + idp c10h11n4o11p2 + ump c9h11n2o9p  (cytosol)
   Genes: Uck1 or Uck2

Subsystem: NUCLEOTIDE METABOLISM